CC (cumbof/muODE): Calvin-Benson-Bassham cycle
Organism: an organism or community that the file does not name
13 reactions and 8 genes.

1. D-Fructose-1,6-bisphosphate 1-phosphohydrolase, EC 3.1.3.11
   H2O + D-fructose-1,6-bisphosphate => Phosphate + D-fructose-6-phosphate  (cytosol)
   Genes: CP102277_1_2165 or CP102277_1_3013
   KEGG R00762; MetaNetX MNXR106670

2. D-fructose-1,6-bisphosphate D-glyceraldehyde-3-phosphate-lyase (glycerone-phosphate-forming), EC 4.1.2.13
   D-fructose-1,6-bisphosphate <=> Glycerone-phosphate + Glyceraldehyde3-phosphate  (cytosol)
   Genes: CP102277_1_575
   KEGG R01068; MetaNetX MNXR99459

3. D-glyceraldehyde-3-phosphate aldose-ketose-isomerase, EC 5.3.1.1
   Glyceraldehyde3-phosphate <=> Glycerone-phosphate  (cytosol)
   Genes: CP102277_1_1322
   KEGG R01015; MetaNetX MNXR104918

4. Sedoheptulose 1,7-bisphosphate D-glyceraldehyde-3-phosphate-lyase, EC 4.1.2.13
   Sedoheptulose 1,7-bisphosphate <=> Glycerone-phosphate + D-Erythrose4-phosphate  (cytosol)
   Genes: CP102277_1_575
   KEGG R01829; MetaNetX MNXR99461

5. D-Fructose 1-phosphate D-glyceraldehyde-3-phosphate-lyase, EC 4.1.2.13
   D-fructose-1-phosphate <=> Glycerone-phosphate + D-Glyceraldehyde  (cytosol)
   Genes: CP102277_1_575
   KEGG R02568; MetaNetX MNXR99460

6. beta-D-fructose-1,6-bisphosphate D-glyceraldehyde-3-phosphate-lyase (glycerone-phosphate-forming), EC 4.1.2.13
   1,6-di-O-phosphonato-beta-D-fructofuranose <=> Glycerone-phosphate + Glyceraldehyde3-phosphate  (cytosol)
   Genes: CP102277_1_575

7. D-Glyceraldehyde-3-phosphate:NAD+ oxidoreductase(phosphorylating), EC 1.2.1.12
   Phosphate + NAD + Glyceraldehyde3-phosphate <=> H+ + NADH + 1,3-Bisphospho-D-glycerate  (cytosol)
   Genes: CP102277_1_1320 or CP102277_1_1959
   KEGG R01061; MetaNetX MNXR100040

8. D-Glyceraldehyde-3-phosphate:NADP+ oxidoreductase(phosphorylating), EC 1.2.1.13
   H+ + NADPH + 1,3-Bisphospho-D-glycerate => Phosphate + NADP + Glyceraldehyde3-phosphate  (cytosol)
   Genes: CP102277_1_1320 or CP102277_1_1959
   KEGG R01063; MetaNetX MNXR100041

9. ATP:3-phospho-D-glycerate 1-phosphotransferase, EC 2.7.2.3
   ATP + 3-Phosphoglycerate <=> ADP + 1,3-Bisphospho-D-glycerate  (cytosol)
   Genes: CP102277_1_1321
   KEGG R01512; MetaNetX MNXR102538

10. D-Ribulose-5-phosphate 3-epimerase, EC 5.1.3.1
   D-Ribulose5-phosphate <=> D-Xylulose5-phosphate  (cytosol)
   Genes: CP102277_1_769
   KEGG R01529; MetaNetX MNXR104083

11. beta-D-Fructose 1,6-bisphosphate 1-phosphohydrolase, EC 3.1.3.11
   H2O + 1,6-di-O-phosphonato-beta-D-fructofuranose => Phosphate + 6-O-phosphonato-beta-D-fructofuranose  (cytosol)
   Genes: CP102277_1_2165 or CP102277_1_3013

12. Fructose-bisphosphatase, EC 3.1.3.11
   H2O + 1,6-di-O-phosphonato-beta-D-fructofuranose => Phosphate + D-fructose-6-phosphate  (cytosol)
   Genes: CP102277_1_2165 or CP102277_1_3013

13. Ribulose Phosphate 3 Epimerase, EC 5.1.3.1
   L-ribulose-5-phosphate <=> L-Xylulose 5-phosphate  (cytosol)
   Genes: CP102277_1_769

Genes: CP102277_1_2165, CP102277_1_3013, CP102277_1_1322, CP102277_1_1320, CP102277_1_1959, CP102277_1_575, CP102277_1_1321, CP102277_1_769